One subsystem of AGORA2 Salmonella enterica subsp enterica serovar Javiana str CFSAN001992, a genome-scale metabolic model of Salmonella enterica subsp enterica serovar Javiana str CFSAN001992, version 2.01: 28 reactions and 38 genes.

- 5 Methyltetrahydropteroyltri L glutamate + S-Adenosyl-L-homocysteine + H+ <=> S-Adenosyl-L-methionine + Tetrahydropteroyltri L glutamate in the cytosol. Methyltransferase (EC 2.1.1.-), encoded by WP_000154178.1 or SEEJ0720_RS37475.
- 3 S-Adenosyl-L-methionine <=> 3 5-Methylthioadenosine + 4 H+ + Nicotianamine in the cytosol. S-adenosyl-L-methionine:S-adenosyl-L-methionine 3-amino-3-carboxypropyltransferase, encoded by WP_001537831.1 or SEEJ0720_RS29790.
- S-Adenosyl-L-homocysteine + H2O <=> Adenosine + L-homocysteine in the cytosol. Adenosylhomocysteinase (EC 3.3.1.1), encoded by WP_001528988.1.
- 5-Methyltetrahydrofolate + L-homocysteine <=> H+ + L-methionine + 5,6,7,8-Tetrahydrofolate in the cytosol. 5-MethyltetrahydrofolateL-homocysteine S-methyltransferase (EC 2.1.1.13), encoded by SEEJ0720_RS43885.
- ATP + H2O + L-methionine => S-Adenosyl-L-methionine + phosphate + Diphosphate in the cytosol. Methionine Adenosyltransferase (EC 2.5.1.6), encoded by SEEJ0720_RS31200.
- H2O + L-methionine => 2-Oxobutanoate + Methanethiol + Ammonium in the cytosol. methionine g lyase (EC 4.4.1.11), encoded by SEEJ0720_RS38135.
- H2O + O-Succinyl-L-homoserine <=> 2-Oxobutanoate + H+ + Ammonium + Succinate in the cytosol. O-succinylhomoserine lyase (elimination), reversible (EC 4.2.99.9), encoded by SEEJ0720_RS44625 or SEEJ0720_RS36995 or WP_000197210.1.
- L-cysteine + O-Succinyl-L-homoserine <=> L-cystathionine + H+ + Succinate in the cytosol. O-succinylhomoserine lyase reversible (EC 4.2.99.9), encoded by SEEJ0720_RS36995 or SEEJ0720_RS44625 or WP_000197210.1.
- L-cystathionine + H2O => L-homocysteine + Ammonium + Pyruvate in the cytosol. cystathionine b-lyase (EC 4.4.1.8), encoded by WP_000130270.1 or SEEJ0720_RS45015.
- 5 Methyltetrahydropteroyltri L glutamate + L-homocysteine => L-methionine + Tetrahydropteroyltri L glutamate in the cytosol. 5 methyltetrahydropteroyltriglutamate homocysteine S methyltransferase (EC 2.1.1.14), encoded by SEEJ0720_RS37475 or WP_000154178.1.
- L-methionine <=> 2-Aminobut-2-enoate + Methanethiol in the cytosol. L-methionine methanethiol-lyase, encoded by SEEJ0720_RS38135.
- L-Methionine Sulfoxide + Reduced thioredoxin <=> H2O + L-methionine + Oxidized thioredoxin in the cytosol. L-methionine-S-oxide reductase, reversible (EC 1.8.4.13, 1.8.4.14), encoded by SEEJ0720_RS39240.
- O-Acetyl-L-serine + Reduced thioredoxin + thiosulfate(2-) <=> Acetate + L-cysteine + H+ + Sulfite + Oxidized thioredoxin in the cytosol. cysteine synthase (Thiosulfate) (EC 2.5.1.47), encoded by WP_001537831.1 or SEEJ0720_RS29790.
- L-cysteine + H2O => Hydrogen sulfide + Ammonium + Pyruvate in the cytosol. Cysteine Desulfhydrase (EC 4.4.1.1), encoded by SEEJ0720_RS45015 or WP_000130270.1.
- O-Acetyl-L-serine + Hydrogen sulfide => Acetate + L-cysteine + H+ in the cytosol. cysteine synthase (EC 2.5.1.47), encoded by (WP_001537831.1 or SEEJ0720_RS29790) or (WP_001093874.1 or SEEJ0720_RS29840).
- 2-Oxoglutarate + L-cysteine <=> L-glutamate + 3-mercaptopyruvate in the cytosol. Cysteine Transaminase (EC 2.6.1.1, 2.6.1.3), encoded by WP_000612076.1.
- 2-keto-4-methylthiobutyrate + L-glutamate => 2-Oxoglutarate + L-methionine in the cytosol. 2-keto-4-methylthiobutyrate transamination (EC 2.6.1.5, 2.6.1.57), encoded by SEEJ0720_RS31950.
- 3-mercaptopyruvate + Sulfite => Pyruvate + thiosulfate(2-) in the cytosol. 3-Mercaptopyruvate:Cyanide Sulfurtransferase (EC 2.8.1.2), encoded by SEEJ0720_RS35705 or WP_000090727.1.
- 3-Sulfolactate <=> H+ + Pyruvate + Sulfite in the cytosol. 3-sulfolactate bisulfite-lyase, encoded by SEEJ0720_RS33765 or WP_001237787.1.
- 3-Mercaptolactate + NAD+ <=> H+ + 3-mercaptopyruvate + NADH in the cytosol. 3-Mercaptolactate:NAD+ Oxidoreductase (EC 1.1.1.27), encoded by SEEJ0720_RS44945.
- hydrogen cyanide + 3-mercaptopyruvate => H+ + Pyruvate + thiocyanate in the cytosol. 3-Mercaptopyruvate Sulfurtransferase (EC 2.8.1.2), encoded by SEEJ0720_RS35705 or WP_000090727.1.
- O-Acetyl-L-homoserine + L-cysteine => Acetate + L-cystathionine + H+ in the cytosol. O-Acetyl-L-homoserine succinate-lyase (adding cysteine) (EC 2.5.1.48), encoded by WP_000197210.1 or SEEJ0720_RS44625 or SEEJ0720_RS36995.
- S-Adenosyl-L-homocysteine + H2O <=> Adenine + S-Ribosyl-L-homocysteine in the cytosol. S-adenosylhomocysteine nucleosidase reversible (EC 3.2.2.9), encoded by SEEJ0720_RS26130 and SEEJ0720_RS26130.
- S-Ribosyl-L-homocysteine => 4,5-dihydroxy-2,3-pentanedione + L-homocysteine in the cytosol. S-ribosylhomocysteine cleavage enzyme (EC 4.4.1.21), encoded by SEEJ0720_RS42660 or WP_001130194.1.
- L-homoserine + Succinyl-CoA => CoA + O-Succinyl-L-homoserine in the cytosol. homoserine O-succinyltransferase (EC 2.3.1.46), encoded by WP_001122767.1 or SEEJ0720_RS43855.
- Phosphoadenosine phosphosulfate + Reduced thioredoxin => 2 H+ + adenosine 3,5-bismonophosphate(4-) + Sulfite + Oxidized thioredoxin in the cytosol. RE3009C, encoded by (SEEJ0720_RS25225 and unknown gene) or WP_000534686.1.
- Acetyl-CoA + L-serine => O-Acetyl-L-serine + CoA in the cytosol. Serine acetyltransferase (EC 2.3.1.30), encoded by SEEJ0720_RS44935 or WP_001112114.1 or WP_000888724.1.
- L-serine => Ammonium + Pyruvate in the cytosol. L-Serine Ammonia-Lyase Ec:4.3.1.17, encoded by WP_000622086.1 or ((SEEJ0720_RS28285 or SEEJ0720_RS30620 or SEEJ0720_RS32570 or SEEJ0720_RS40545) and (SEEJ0720_RS28285 or SEEJ0720_RS30620 or SEEJ0720_RS40545 or SEEJ0720_RS32570)).

Subsystem: Methionine and cysteine metabolism